One subsystem of Generated by homology with MetaCyc database (JunGeng/Microbiota-D3), a genome-scale metabolic model of an organism or community that the file does not name: 9 reactions and 9 genes.

reaction | equation | compartment | EC | gene rule | PMID
fructose-bisphosphate aldolase;fructose-1,6-bisphosphate aldolase;D-fructose-1,6-bisphosphate D-glyceraldehyde-3-phosphate-lyase (glycerone-phosphate-forming);fructose bisphosphate aldolase;D-fructose 1,6-bisphosphate aldolase | beta-D-fructose 1,6-bisphosphate <=> glycerone phosphate + D-glyceraldehyde 3-phosphate | system | 4.1.2.13 | WP_022362367.1 | -
triose phosphate isomerase;D-glyceraldehyde-3-phosphate aldose-ketose-isomerase;triosephosphate isomerase;triose-phosphate isomerase | D-glyceraldehyde 3-phosphate <=> glycerone phosphate | system | 5.3.1.1 | WP_008118245.1 | -
glyceraldehyde-3-phosphate dehydrogenase;NAD-dependent glyceraldehyde-3-phosphate dehydrogenase;NAD+-dependent glyceraldehyde-3-phosphate dehydrogenase;glyceraldehyde 3-phosphate dehydrogenase | D-glyceraldehyde 3-phosphate + NAD+ + phosphate <=> 3-phospho-D-glyceroyl-phosphate + NADH + H+ | system | 1.2.1.12 | WP_008118241.1 | -
phosphoglycerate kinase;3-phosphoglycerate kinase | ATP + 3-phospho-D-glycerate <=> ADP + 3-phospho-D-glyceroyl-phosphate | system | 2.7.2.3 | WP_008118243.1 or WP_008118245.1 | -
2,3-bisphosphoglycerate-independent phosphoglycerate mutase;2,3-bisphosphoglycerate-dependent phosphoglycerate mutase;cofactor-independent phosphoglycerate mutase | 2-phospho-D-glycerate <=> 3-phospho-D-glycerate | system | 5.4.2.12 | WP_022361601.1 | -
enolase;phosphoglycerate enolase;phosphopyruvate hydratase | 2-phospho-D-glycerate <=> phosphoenolpyruvate + H2O | system | 4.2.1.11 | WP_040892983.1 | -
phosphohexose isomerase;phosphoglucose isomerase;glucose-6-phosphate isomerase;Glucose-6-phosphate isomerase;glucose 6-phosphate isomerase | D-glucose-6-phosphate <=> beta-D-fructofuranose 6-phosphate | system | 5.3.1.9 | WP_008120866.1 | -
phosphoenolpyruvate carboxykinase (ATP) | ATP + oxaloacetate => ADP + CO2 + phosphoenolpyruvate | system | 4.1.1.49 | WP_008118813.1 | -
malate dehydrogenase (oxaloacetate-decarboxylating) (NADP+) | (S)-malate + NADP+ => CO2 + NADPH + pyruvate | system | 1.1.1.40 | WP_008120459.1 | -

Subsystem: gluconeogenesis I